Glycosylphosphatidylinositol (GPI)-anchor biosynthesis in Homo sapiens
Subsystem of blankName (saracardoso/Metabolic_Models), a genome-scale metabolic model of Homo sapiens. It holds 29 reactions and 25 genes.

1. MAR08379, EC 2.4.1.198
   PI pool + UDP-N-acetylglucosamine => H+ + N-acetyl-D-glucosaminylphosphatidylinositol + UDP  (cytosol)
   Genes: (PIGQ and PIGH and PIGC and PIGA) or HERC3 or PYURF or PIGP or PIGY

2. MAR08380, EC 3.5.1.89
   H2O + N-acetyl-D-glucosaminylphosphatidylinositol => 6-(alpha-D-glucosaminyl)-1-phosphatidyl-1D-myo-inositol + acetate  (cytosol)
   Genes: PIGL

3. MAR08381, EC 2.3.-.-
   6-(alpha-D-glucosaminyl)-1-phosphatidyl-1D-myo-inositol + palmitoyl-CoA => CoA + glucosaminyl-acylphosphatidylinositol  (cytosol)
   Genes: PIGW

4. MAR07185, EC 2.4.1.198
   PI pool + UDP-N-acetylglucosamine => H+ + N-acetyl-D-glucosaminylphosphatidylinositol + UDP  (endoplasmic reticulum)
   Genes: (PIGQ and PIGH and PIGC and PIGA) or HERC3 or PYURF or PIGP or PIGY Closed in the default model.

5. MAR07186, EC 3.5.1.89
   H2O + N-acetyl-D-glucosaminylphosphatidylinositol => 6-(alpha-D-glucosaminyl)-1-phosphatidyl-1D-myo-inositol + acetate  (endoplasmic reticulum)
   Genes: PIGL Closed in the default model.

6. MAR07187, EC 2.3.-.-
   6-(alpha-D-glucosaminyl)-1-phosphatidyl-1D-myo-inositol + palmitoyl-CoA => CoA + glucosaminyl-acylphosphatidylinositol  (endoplasmic reticulum)
   Genes: PIGW Closed in the default model.

7. MAR08383, EC 2.4.1.-
   dolichyl-phosphate-D-mannose + glucosaminyl-acylphosphatidylinositol => dolichyl-phosphate + H+ + mgacpail heparan sulfate  (endoplasmic reticulum)
   Genes: PIGM and PIGX

8. MAR08384, EC 2.4.1.-
   dolichyl-phosphate-D-mannose + mgacpail heparan sulfate => dolichyl-phosphate + H+ + m2gacpail heparan sulfate  (endoplasmic reticulum)
   Genes: PIGV

9. MAR08385, EC 2.4.1.-
   dolichyl-phosphate-D-mannose + m2gacpail heparan sulfate => dolichyl-phosphate + H+ + m3gacpail heparan sulfate  (endoplasmic reticulum)
   Genes: PIGB

10. MAR08393
   m3gacpail heparan sulfate + PE-LD pool => 1,2-diacylglycerol-LD-PE pool + em3gacpail heparan sulfate  (endoplasmic reticulum)
   Genes: PIGF or PIGO or PIGG

11. MAR08395
   em3gacpail heparan sulfate + PE-LD pool => 1,2-diacylglycerol-LD-PE pool + emem2gacpail heparan sulfate  (endoplasmic reticulum)
   Genes: PIGF or PIGG Closed in the default model.

12. MAR08399, EC 2.7.-.-
   emem2gacpail heparan sulfate + PE-LD pool => 1,2-diacylglycerol-LD-PE pool + gpi heparan sulfate  (endoplasmic reticulum)
   Genes: PIGN Closed in the default model.

13. MAR08404
   glycophosphatidylinositol-(GPI)-anchored-protein-precursor + gpi heparan sulfate => gpi_prot heparan sulfate + gpi_sig  (endoplasmic reticulum)
   Genes: PIGS and PIGU and PIGT and PIGK and GPAA1

14. MAR08405, EC 3.1.-.-
   gpi_prot heparan sulfate + H2O => dgpi_prot heparan sulfate + H+ + palmitate  (endoplasmic reticulum)
   Genes: PGAP1

15. MAR08397, EC 2.7.-.-
   em3gacpail heparan sulfate + PE-LD pool => 1,2-diacylglycerol-LD-PE pool + em2emgacpail heparan sulfate  (endoplasmic reticulum)
   Genes: PIGN

16. MAR08390, EC 2.4.1.-
   dolichyl-phosphate-D-mannose + em2emgacpail heparan sulfate => dolichyl-phosphate + H+ + mem2emgacpail heparan sulfate  (endoplasmic reticulum)
   Genes: PIGZ

17. MAR08407
   glycophosphatidylinositol-(GPI)-anchored-protein-precursor + mem2emgacpail heparan sulfate => gpi_sig + mem2emgacpail_prot heparan sulfate  (endoplasmic reticulum)
   Genes: PIGS and PIGU and PIGT and PIGK and GPAA1

18. MAR08398
   em2emgacpail heparan sulfate + PE-LD pool => 1,2-diacylglycerol-LD-PE pool + gpi heparan sulfate  (endoplasmic reticulum)
   Genes: PIGF or PIGG

19. MAR08402
   em2emgacpail heparan sulfate + glycophosphatidylinositol-(GPI)-anchored-protein-precursor => em2emgacpail_prot heparan sulfate + gpi_sig  (endoplasmic reticulum)
   Genes: PIGS and PIGU and PIGT and PIGK and GPAA1

20. MAR08403, EC 3.1.-.-
   em2emgacpail_prot heparan sulfate + H2O => dem2emgacpail_prot heparan sulfate + H+ + palmitate  (endoplasmic reticulum)
   Genes: PGAP1

21. MAR08394, EC 2.7.-.-
   m3gacpail heparan sulfate + PE-LD pool => 1,2-diacylglycerol-LD-PE pool + m2emgacpail heparan sulfate  (endoplasmic reticulum)
   Genes: PIGN Closed in the default model.

22. MAR08389, EC 2.4.1.-
   dolichyl-phosphate-D-mannose + m2emgacpail heparan sulfate => dolichyl-phosphate + H+ + m3emgacpail heparan sulfate  (endoplasmic reticulum)
   Genes: PIGZ Closed in the default model.

23. MAR08401
   m3emgacpail heparan sulfate + PE-LD pool => 1,2-diacylglycerol-LD-PE pool + mem2emgacpail heparan sulfate  (endoplasmic reticulum)
   Genes: PIGF or PIGO or PIGG Closed in the default model.

24. MAR08396
   m2emgacpail heparan sulfate + PE-LD pool => 1,2-diacylglycerol-LD-PE pool + em2emgacpail heparan sulfate  (endoplasmic reticulum)
   Genes: PIGF or PIGO or PIGG Closed in the default model.

25. MAR08406
   glycophosphatidylinositol-(GPI)-anchored-protein-precursor + m3gacpail heparan sulfate => gpi_sig + m3gacpail_prot heparan sulfate  (endoplasmic reticulum)
   Genes: PIGS and PIGU and PIGT and PIGK and GPAA1

26. MAR08392, EC 2.7.-.-
   m2gacpail heparan sulfate + PE-LD pool => 1,2-diacylglycerol-LD-PE pool + memgacpail heparan sulfate  (endoplasmic reticulum)
   Genes: PIGN Closed in the default model.

27. MAR08388, EC 2.4.1.-
   dolichyl-phosphate-D-mannose + memgacpail heparan sulfate => dolichyl-phosphate + H+ + m2emgacpail heparan sulfate  (endoplasmic reticulum)
   Genes: PIGB Closed in the default model.

28. MAR08391, EC 2.7.-.-
   mgacpail heparan sulfate + PE-LD pool => 1,2-diacylglycerol-LD-PE pool + emgacpail heparan sulfate  (endoplasmic reticulum)
   Genes: PIGN Closed in the default model.

29. MAR08387, EC 2.4.1.-
   dolichyl-phosphate-D-mannose + emgacpail heparan sulfate => dolichyl-phosphate + H+ + memgacpail heparan sulfate  (endoplasmic reticulum)
   Genes: PIGV Closed in the default model.